mandelate degradation I in Stanieria cyanosphaera
Subsystem of Stanieria-Cyanosphaera (paromita98/RECONSTRUCTION-OF-GENOME-SCALE-METABOLIC-MODEL), a genome-scale metabolic model of Stanieria cyanosphaera. It holds 6 reactions and 1 gene.

- H2O + NAD + p-Hydroxybenzaldehyde <=> 2 H+ + NADH + 4-Hydroxybenzoate in the cytosol. 4-hydroxybenzaldehyde:NAD+ oxidoreductase (EC 1.2.1.28), encoded by NC_019748_1_2866411_2867820. KEGG R01293; MetaNetX MNXR105209.
- H2O + NAD + Benzaldehyde <=> 2 H+ + NADH + Benzoate in the cytosol. Benzaldehyde:NAD+ oxidoreductase (EC 1.2.1.28), encoded by NC_019748_1_2866411_2867820. KEGG R01419, R01486; MetaNetX MNXR96365.
- H2O + NADP + p-Tolualdehyde <=> 2 H+ + NADPH + Toluate in the cytosol. p-Methylbenzaldehyde:NADP+ oxidoreductase (EC 1.2.1.28), encoded by NC_019748_1_2866411_2867820. KEGG R05289; MetaNetX MNXR109459.
- H2O + NADP + o-Tolualdehyde <=> 2 H+ + NADPH + o-Toluate in the cytosol. rxn03934 (EC 1.2.1.28), encoded by NC_019748_1_2866411_2867820. KEGG R05663; MetaNetX MNXR109745.
- H2O + NADP + m-Tolualdehyde <=> 2 H+ + NADPH + m-toluate in the cytosol. rxn03935 (EC 1.2.1.28), encoded by NC_019748_1_2866411_2867820. KEGG R05664; MetaNetX MNXR109746.
- H2O + NAD + 3-Hydroxybenzaldehyde <=> 2 H+ + NADH + 3-Hydroxybenzoate in the cytosol. 3-hydroxybenzaldehyde:NAD+ oxidoreductase (EC 1.2.1.28), encoded by NC_019748_1_2866411_2867820. KEGG R07667; MetaNetX MNXR111262.